The Consensus Genome-Scale Metabolic Model of Yeast (hongzhonglu/digital_cell_course): Transport [c, m]
Organism: Saccharomyces cerevisiae S288C
105 reactions and 22 genes.

1. 3-hexaprenyl-4,5-dihydroxybenzoate transport (r_1100)
   3-hexaprenyl-4,5-dihydroxybenzoic acid [cytoplasm] ⇌ 3-hexaprenyl-4,5-dihydroxybenzoic acid [mitochondrion]
   Evidence: PMID 11583838

2. ADP/ATP transporter (r_1110)
   ADP [cytoplasm] + ATP [mitochondrion] ⇌ ADP [mitochondrion] + ATP [cytoplasm]
   Genes: PET9 [YBL030C] or AAC3 [YBR085W] or AAC1 [YMR056C]
   Evidence: PMID 22672422, 7003152, 14998997

3. coenzyme A transport (r_1129)
   CoA [cytoplasm] → CoA [mitochondrion]
   Genes: LEU5 [YHR002W]
   Evidence: PMID 11158296

4. D-lactate transport (r_1137)
   (R)-lactate [cytoplasm] + H+ [cytoplasm] → (R)-lactate [mitochondrion] + H+ [mitochondrion]
   Evidence: PMID 14871487

5. D-lactate/pyruvate antiport (r_1138)
   (R)-lactate [cytoplasm] + pyruvate [mitochondrion] ⇌ (R)-lactate [mitochondrion] + pyruvate [cytoplasm]
   Evidence: PMID 14871487

6. iron (II) transport (r_1179)
   iron(2+) [cytoplasm] → iron(2+) [mitochondrion]
   Genes: MRS3 [YJL133W] or MRS4 [YKR052C]
   Evidence: PMID 9660806

7. isopentenyl diphosphate transport (r_1182)
   isopentenyl diphosphate [cytoplasm] ⇌ isopentenyl diphosphate [mitochondrion]
   Evidence: PMID 11583838

8. L-glutamate transport (r_1194)
   L-glutamate [cytoplasm] → L-glutamate [mitochondrion]
   Genes: AGC1 [YPR021C]
   Evidence: PMID 14622413

9. malate transport (r_1226)
   (S)-malate [cytoplasm] + phosphate [mitochondrion] → (S)-malate [mitochondrion] + phosphate [cytoplasm]
   Genes: DIC1 [YLR348C]

10. ornithine transport (r_1237)
   H+ [cytoplasm] + ornithine [mitochondrion] → H+ [mitochondrion] + ornithine [cytoplasm]
   Genes: ORT1 [YOR130C]
   Evidence: PMID 10428783

11. pentaprenyl diphosphate transport (r_1242)
   pentaprenyl diphosphate [cytoplasm] ⇌ pentaprenyl diphosphate [mitochondrion]
   Evidence: PMID 11583838

12. phosphate transport (r_1245)
   H+ [cytoplasm] + phosphate [cytoplasm] → H+ [mitochondrion] + phosphate [mitochondrion]
   Genes: PIC2 [YER053C] or MIR1 [YJR077C]

13. succinate transport (r_1264)
   phosphate [mitochondrion] + succinate [cytoplasm] → phosphate [cytoplasm] + succinate [mitochondrion]
   Genes: DIC1 [YLR348C]

14. succinate-fumarate transport (r_1265)
   fumarate [mitochondrion] + succinate [cytoplasm] → fumarate [cytoplasm] + succinate [mitochondrion]
   Genes: SFC1 [YJR095W]
   Evidence: PMID 9395087

15. 2-dehydro-3-deoxy-D-arabino-heptonate7-phohsphate transport (r_1567)
   7-phospho-2-dehydro-3-deoxy-D-arabino-heptonic acid [cytoplasm] ⇌ 7-phospho-2-dehydro-3-deoxy-D-arabino-heptonic acid [mitochondrion]

16. 2-dehydropantoate transport (r_1568)
   2-dehydropantoate [cytoplasm] ⇌ 2-dehydropantoate [mitochondrion]

17. 2-isopropylmalate transport (r_1574)
   2-isopropylmalate [cytoplasm] ⇌ 2-isopropylmalate [mitochondrion]
   Genes: OAC1 [YKL120W]

18. 2-methyl-1-butanol transport (r_1576)
   2-methylbutanol [cytoplasm] ⇌ 2-methylbutanol [mitochondrion]

19. 2-methylbutanal transport (r_1579)
   2-methylbutanal [cytoplasm] ⇌ 2-methylbutanal [mitochondrion]

20. 2-methylpropanal transport (r_1583)
   isobutyraldehyde [cytoplasm] ⇌ isobutyraldehyde [mitochondrion]

21. 2-oxobutanoate transporter (r_1585)
   2-oxobutanoate [cytoplasm] ⇌ 2-oxobutanoate [mitochondrion]
   Genes: AQR1 [YNL065W] or JEN1 [YKL217W]

22. 2-phenylethanol transport (r_1591)
   2-phenylethanol [mitochondrion] ⇌ 2-phenylethanol [cytoplasm]

23. 3-carboxy-4-methyl-2-oxopentanoate transport (r_1595)
   (2S)-2-isopropyl-3-oxosuccinate [cytoplasm] ⇌ (2S)-2-isopropyl-3-oxosuccinate [mitochondrion]

24. 3-methyl-2-oxopentanoate transport (r_1596)
   (S)-3-methyl-2-oxopentanoate [cytoplasm] ⇌ (S)-3-methyl-2-oxopentanoate [mitochondrion]

25. 3-methylbutanal transport (r_1600)
   3-methylbutanal [cytoplasm] ⇌ 3-methylbutanal [mitochondrion]
   Note: MetaNetX ID curated (PR #220)

26. 3-octaprenyl-4-hydroxybenzoate transport (r_1601)
   3-hexaprenyl-4-hydroxybenzoic acid [cytoplasm] ⇌ 3-hexaprenyl-4-hydroxybenzoic acid [mitochondrion]

27. 4-aminobenzoate transport (r_1606)
   4-aminobenzoate [cytoplasm] ⇌ 4-aminobenzoate [mitochondrion]

28. 4-aminobutanal transport (r_1607)
   4-aminobutanal [cytoplasm] ⇌ 4-aminobutanal [mitochondrion]

29. 4-aminobutyrate transport (r_1608)
   gamma-aminobutyrate [cytoplasm] ⇌ gamma-aminobutyrate [mitochondrion]

30. 4-hydroxy-2-oxoglutarate transport (r_1609)
   4-hydroxy-2-oxoglutarate [cytoplasm] ⇌ 4-hydroxy-2-oxoglutarate [mitochondrion]

31. 4-hydroxybenzoate transport (r_1611)
   4-hydroxybenzoate [cytoplasm] ⇌ 4-hydroxybenzoate [mitochondrion]

32. 5-aminolevulinate transport (r_1622)
   5-aminolevulinate [cytoplasm] ⇌ 5-aminolevulinate [mitochondrion]

33. acetaldehyde transport (r_1632)
   acetaldehyde [mitochondrion] ⇌ acetaldehyde [cytoplasm]

34. adenine transport (r_1640)
   adenine [cytoplasm] ⇌ adenine [mitochondrion]

35. adenosine 3',5'-bisphosphate transport (r_1642)
   adenosine 3',5'-bismonophosphate [cytoplasm] ⇌ adenosine 3',5'-bismonophosphate [mitochondrion]
   Genes: MRX21 [YPR011C]

36. asparagine transport (r_1658)
   L-asparagine [cytoplasm] → L-asparagine [mitochondrion]
   Genes: GNP1 [YDR508C]

37. CO2 transport (r_1696)
   CO2 [cytoplasm] ⇌ CO2 [mitochondrion]

38. D-erythrose 4-phosphate transport (r_1708)
   D-erythrose 4-phosphate [cytoplasm] ⇌ D-erythrose 4-phosphate [mitochondrion]

39. dhnpt transport (r_1738)
   7,8-dihydroneopterin [cytoplasm] ⇌ 7,8-dihydroneopterin [mitochondrion]

40. dihydrofolate transport (r_1743)
   dihydrofolic acid [cytoplasm] ⇌ dihydrofolic acid [mitochondrion]

41. dihydropteroate transport (r_1745)
   7,8-dihydropteroate [cytoplasm] ⇌ 7,8-dihydropteroate [mitochondrion]
   Note: MetaNetX ID curated (PR #220)

42. dihydroxyacetone phosphate transport (r_1746)
   dihydroxyacetone phosphate [mitochondrion] ⇌ dihydroxyacetone phosphate [cytoplasm]
   Evidence: PMID 22672422

43. ethanol transport, mitochondrial (r_1763)
   ethanol [cytoplasm] ⇌ ethanol [mitochondrion]

44. farnesyl diphosphate transport (r_1766)
   farnesyl diphosphate [cytoplasm] ⇌ farnesyl diphosphate [mitochondrion]

45. formate transport (r_1794)
   formate [mitochondrion] → formate [cytoplasm]

46. glycerol-3-phosphate shuttle (r_1809)
   glycerol 3-phosphate [cytoplasm] ⇌ glycerol 3-phosphate [mitochondrion]
   Evidence: PMID 22672422

47. glycine transport (r_1811)
   L-glycine [cytoplasm] ⇌ L-glycine [mitochondrion]
   Genes: YMC1 [YPR058W]

48. glycoaldehyde transport (r_1812)
   glycolaldehyde [cytoplasm] ⇌ glycolaldehyde [mitochondrion]

49. guanine transport (r_1819)
   guanine [cytoplasm] ⇌ guanine [mitochondrion]

50. guanosine transport (r_1822)
   guanosine [cytoplasm] → guanosine [mitochondrion]

51. hydroxymethylglutaryl-CoA transport (r_1840)
   3-hydroxy-3-methylglutaryl-CoA [cytoplasm] ⇌ 3-hydroxy-3-methylglutaryl-CoA [mitochondrion]

52. indole-3-acetaldehyde transport (r_1844)
   indol-3-ylacetaldehyde [cytoplasm] ⇌ indol-3-ylacetaldehyde [mitochondrion]

53. indole-3-acetate transport (r_1846)
   indole-3-acetate [cytoplasm] ⇌ indole-3-acetate [mitochondrion]

54. isoamyl alcohol transport (r_1864)
   isoamylol [cytoplasm] ⇌ isoamylol [mitochondrion]

55. isobutyl alcohol transport (r_1869)
   isobutanol [cytoplasm] ⇌ isobutanol [mitochondrion]

56. L-alanine transport (r_1874)
   L-alanine [mitochondrion] → L-alanine [cytoplasm]

57. L-erythro-4-hydroxyglutamate transport (r_1884)
   erythro-4-hydroxy-L-glutamic acid [cytoplasm] ⇌ erythro-4-hydroxy-L-glutamic acid [mitochondrion]

58. L-isoleucine transport (r_1898)
   L-isoleucine [mitochondrion] → L-isoleucine [cytoplasm]

59. L-proline transport (r_1905)
   L-proline [cytoplasm] ⇌ L-proline [mitochondrion]

60. methionine transport (r_1935)
   L-methionine [mitochondrion] → L-methionine [cytoplasm]
   Genes: GNP1 [YDR508C]

61. NH3 transport (r_1965)
   ammonium [cytoplasm] ⇌ ammonium [mitochondrion]

62. O2 transport (r_1978)
   oxygen [cytoplasm] ⇌ oxygen [mitochondrion]

63. panthetheine 4'-phosphate transport (r_1996)
   pantetheine 4'-phosphate [cytoplasm] ⇌ pantetheine 4'-phosphate [mitochondrion]

64. phenylacetaldehyde transport (r_2003)
   phenylacetaldehyde [cytoplasm] ⇌ phenylacetaldehyde [mitochondrion]

65. phenylalanine transport (r_2004)
   L-phenylalanine [cytoplasm] → L-phenylalanine [mitochondrion]

66. protoporphyrinogen IX transport (r_2022)
   protoporphyrinogen [cytoplasm] ⇌ protoporphyrinogen [mitochondrion]

67. PRPP transport (r_2023)
   PRPP [cytoplasm] ⇌ PRPP [mitochondrion]

68. pyrophosphate transport (r_2032)
   diphosphate [cytoplasm] ⇌ diphosphate [mitochondrion]

69. quinolinate transport (r_2036)
   quinolinate [cytoplasm] ⇌ quinolinate [mitochondrion]

70. riboflavin transport (r_2039)
   riboflavin [cytoplasm] → riboflavin [mitochondrion]

71. S-adenosyl-L-homocysteine transport (r_2042)
   S-adenosyl-L-homocysteine [cytoplasm] ⇌ S-adenosyl-L-homocysteine [mitochondrion]

72. serine transport (r_2045)
   L-serine [cytoplasm] ⇌ L-serine [mitochondrion]
   Genes: GNP1 [YDR508C]

73. threonine transport (r_2072)
   L-threonine [cytoplasm] → L-threonine [mitochondrion]
   Genes: GNP1 [YDR508C]

74. tryptophan transport (r_2082)
   L-tryptophan [cytoplasm] → L-tryptophan [mitochondrion]

75. tryptophol transport (r_2085)
   tryptophol [cytoplasm] ⇌ tryptophol [mitochondrion]

76. tyrosine transport (r_2086)
   L-tyrosine [cytoplasm] → L-tyrosine [mitochondrion]

77. valine transport (r_2093)
   L-valine [cytoplasm] ⇌ L-valine [mitochondrion]

78. water diffusion (r_2096)
   H2O [cytoplasm] ⇌ H2O [mitochondrion]

79. proton leak (r_2129)
   H+ [cytoplasm] → H+ [mitochondrion]
   Evidence: PMID 22672422

80. heme a transport (r_4040)
   heme a [mitochondrion] ⇌ heme a [cytoplasm]

81. N-acetyl-L-glutamate transport (r_4476)
   N-acetyl-L-glutamate [cytoplasm] ⇌ N-acetyl-L-glutamate [mitochondrion]
   Note: added after the Biolog update (PR #149); N-acetyl-L-glutamate_N Source

82. nicotinate transport (r_4605)
   H+ [cytoplasm] + nicotinate [cytoplasm] ⇌ H+ [mitochondrion] + nicotinate [mitochondrion]
   Note: added after Gapfilling (PR #185); seed:rxn12806; unknown transporter

83. propionyl-CoA transport (r_4608)
   ATP [cytoplasm] + H2O [cytoplasm] + propionyl-CoA [cytoplasm] → ADP [mitochondrion] + H+ [mitochondrion] + phosphate [mitochondrion] + propionyl-CoA [mitochondrion]
   Note: added after Gapfilling (PR #185); unknown transporter

84. oleate transport (r_4613)
   oleate [cytoplasm] ⇌ oleate [mitochondrion]
   Note: added after Gapfilling (PR #185); rhea:33655; unknown transporter

85. L-glutamine transport (r_4615)
   L-glutamine [cytoplasm] ⇌ L-glutamine [mitochondrion]
   Note: added after Gapfilling (PR #185); seed:rxn08625; unknown transporter

86. O-acetyl-L-serine transport (r_4621)
   O-acetyl-L-serine [cytoplasm] ⇌ O-acetyl-L-serine [mitochondrion]
   Note: added after Gapfilling (PR #185); rhea:29659;unknown transporter

87. hydrogen sulfide transport (r_4622)
   hydrogen sulfide [cytoplasm] ⇌ hydrogen sulfide [mitochondrion]
   Note: added after Gapfilling (PR #185); seed:rxn08689; unknown transporter

88. L-cysteinylglycine transport (r_4623)
   H+ [cytoplasm] + L-cysteinylglycine [cytoplasm] ⇌ H+ [mitochondrion] + L-cysteinylglycine [mitochondrion]
   Note: added after Gapfilling (PR #185); seed:rxn05529; unknown transporter

89. thiosulfate transport (r_4625)
   thiosulfate [cytoplasm] ⇌ thiosulfate [mitochondrion]
   Note: added after Gapfilling (PR #185); rhea:32807; unknown transporter

90. sulphite transport (r_4626)
   sulphite [cytoplasm] ⇌ sulphite [mitochondrion]
   Note: added after Gapfilling (PR #185); seed:rxn09260; unknown transporter

91. ethyl hexanoate transport, mitochondrial (r_4634)
   ethyl hexanoate [mitochondrion] ⇌ ethyl hexanoate [cytoplasm]
   Note: added for FA ester pathways (PR #190)

92. ethyl octanoate transport, mitochondrial (r_4635)
   ethyl octanoate [mitochondrion] ⇌ ethyl octanoate [cytoplasm]
   Note: added for FA ester pathways (PR #190)

93. ethyl butanoate transport, mitochondrial (r_4636)
   ethyl butanoate [mitochondrion] ⇌ ethyl butanoate [cytoplasm]
   Note: added for FA ester pathways (PR #190)

94. hexyl acetate transport, mitochondrial (r_4637)
   hexyl acetate [mitochondrion] → hexyl acetate [cytoplasm]
   Note: added for FA ester pathways (PR #190)

95. ethyl decanoate transport, mitochondrial (r_4638)
   ethyl decanoate [mitochondrion] → ethyl decanoate [cytoplasm]
   Note: added for FA ester pathways (PR #190)

96. ethyl acetate transport, mitochondrial (r_4650)
   ethyl acetate [mitochondrion] → ethyl acetate [cytoplasm]
   Note: added for FA ester pathways (PR #190)

97. 1-propyl alcohol transport, mitochondrial (r_4655)
   propanol [mitochondrion] ⇌ propanol [cytoplasm]
   Note: added for FA ester pathways (PR #190)

98. methionol transport, mitochondrial (r_4664)
   methionol [mitochondrion] ⇌ methionol [cytoplasm]
   Note: added for FA ester pathways (PR #190)

99. tyrosol transport, mitochondrial (r_4673)
   tyrosol [mitochondrion] ⇌ tyrosol [cytoplasm]
   Note: added for FA ester pathways (PR #190)

100. ethyl propionate transport, mitochondrial (r_4697)
   ethyl propionate [mitochondrion] ⇌ ethyl propionate [cytoplasm]
   Note: added for FA ester pathways (PR #190)

101. polyphosphate transport, c-m (r_4745)
   H+ [cytoplasm] + polyphosphate [cytoplasm] ⇌ H+ [mitochondrion] + polyphosphate [mitochondrion]
   Note: Volatile esters and polyphosphate curation (PR #337)

102. 2-oxoadipate and 2-oxoglutarate transport (r_1099)
   2-oxoadipic acid [mitochondrion] + 2-oxoglutarate [cytoplasm] ⇌ 2-oxoadipic acid [cytoplasm] + 2-oxoglutarate [mitochondrion]
   Genes: ODC2 [YOR222W] or ODC1 [YPL134C]
   Evidence: PMID 16844075, 11013234

103. AKG transporter, mitochonrial (r_1112)
   2-oxoglutarate [cytoplasm] + citrate [mitochondrion] ⇌ 2-oxoglutarate [mitochondrion] + citrate [cytoplasm]
   Genes: YHM2 [YMR241W]
   Evidence: PMID 20371607

104. oxoglutarate/malate exchange (r_2132)
   (S)-malate [cytoplasm] + 2-oxoglutarate [mitochondrion] → (S)-malate [mitochondrion] + 2-oxoglutarate [cytoplasm]
   Genes: ODC2 [YOR222W] or ODC1 [YPL134C]
   Evidence: PMID 16844075

105. citrate transport (r_1127)
   citrate [cytoplasm] + phosphoenolpyruvate [mitochondrion] ⇌ citrate [mitochondrion] + phosphoenolpyruvate [cytoplasm]
   Genes: CTP1 [YBR291C]